A KEGG organism pathway
Organism: Shewanella carassii (Prokaryotes > Bacteria > other Gammaproteobacteria > Shewanella)
Genes are placed on KEGG's reference pathway by orthology. The organism may not use every step.
Only part of this genome's gene assignments is listed here. (part 3 of 3)

Further reactions:
  CDP-diacylglycerol <=> Phosphatidylserine. CDP-diacylglycerol + L-Serine <=> CMP + Phosphatidylserine (R01800, EC 2.7.8.8). Catalysed by CDP-diacylglycerol---serine O-phosphatidyltransferase: pssA_1 (TUM17387_19100); CDP-diacylglycerol---serine O-phosphatidyltransferase: pssA_2 (TUM17387_29780).
  Phosphatidylserine <=> Phosphatidylethanolamine. Phosphatidylserine <=> Phosphatidylethanolamine + CO2 (R02055, EC 4.1.1.65). Catalysed by phosphatidylserine decarboxylase: psd (TUM17387_06150).
  Phosphatidate <=> CDP-diacylglycerol. CTP + Phosphatidate <=> Diphosphate + CDP-diacylglycerol (R01799, EC 2.7.7.41). Catalysed by phosphatidate cytidylyltransferase: cdsA (TUM17387_27460), cdsA-2 (TUM17387_32010).
  Phosphatidate <=> 1-Acyl-sn-glycerol 3-phosphate. Phosphatidate + CoA <=> 1-Acyl-sn-glycerol 3-phosphate + Acyl-CoA (R02241, EC 2.3.1.51). Catalysed by 1-acyl-sn-glycerol-3-phosphate acyltransferase: plsC (TUM17387_05650).
  1,2-Diacyl-sn-glycerol <=> Phosphatidate. ATP + 1,2-Diacyl-sn-glycerol <=> ADP + Phosphatidate (R02240, EC 2.7.1.107). Catalysed by diacylglycerol kinase (ATP): dgkA (TUM17387_22430).
  Phosphatidylcholine <=> (9Z,12Z,15Z)-Octadecatrienoic acid. Phosphatidylcholine + H2O <=> 1-Acyl-sn-glycero-3-phosphocholine + (9Z,12Z,15Z)-Octadecatrienoic acid (R07859, EC 3.1.1.4). Catalysed by phospholipase A1/A2: TUM17387_31210.
  Phosphatidylcholine <=> (9Z,12Z,15Z)-Octadecatrienoic acid. Phosphatidylcholine + H2O <=> 2-Acyl-sn-glycero-3-phosphocholine + (9Z,12Z,15Z)-Octadecatrienoic acid (R07860, EC 3.1.1.32). Catalysed by phospholipase A1/A2: TUM17387_31210.
  ADP <=> ATP. ATP + NDP <=> ADP + Nucleoside triphosphate (R00331, EC 2.7.4.6). Catalysed by nucleoside-diphosphate kinase: ndk (TUM17387_15090).
  L-Glutamate 5-semialdehyde <=> L-Glutamyl 5-phosphate. L-Glutamate 5-semialdehyde + Orthophosphate + NADP+ <=> L-Glutamyl 5-phosphate + NADPH + H+ (R03313, EC 1.2.1.41). Catalysed by glutamate-5-semialdehyde dehydrogenase: proA_1 (TUM17387_05230), proA_2 (TUM17387_29190).
  N-Acetyl-L-glutamate 5-semialdehyde <=> N-Acetyl-L-glutamate 5-phosphate. N-Acetyl-L-glutamate 5-semialdehyde + Orthophosphate + NADP+ <=> N-Acetyl-L-glutamate 5-phosphate + NADPH + H+ (R03443, EC 1.2.1.38). Catalysed by N-acetyl-gamma-glutamyl-phosphate reductase: argC (TUM17387_02390).
  L-Ornithine <=> Putrescine. L-Ornithine <=> Putrescine + CO2 (R00670, EC 4.1.1.17). Catalysed by ornithine decarboxylase: speF (TUM17387_02790), speC (TUM17387_34660).
  S-Adenosylmethioninamine + Putrescine <=> Spermidine. S-Adenosylmethioninamine + Putrescine <=> 5'-Methylthioadenosine + Spermidine (R01920, EC 2.5.1.16). Catalysed by spermidine synthase: speE_1 (TUM17387_22020), speE_2 (TUM17387_31830).
  sn-Glycerol 3-phosphate <=> Glycerone phosphate. sn-Glycerol 3-phosphate + NAD+ <=> Glycerone phosphate + NADH + H+ (R00842, EC 1.1.1.94). Catalysed by glycerol-3-phosphate dehydrogenase (NAD(P)+): gpsA (TUM17387_38780).
  sn-Glycerol 3-phosphate <=> Glycerone phosphate. sn-Glycerol 3-phosphate + NADP+ <=> Glycerone phosphate + NADPH + H+ (R00844, EC 1.1.1.94). Catalysed by glycerol-3-phosphate dehydrogenase (NAD(P)+): gpsA.
  sn-Glycerol 3-phosphate <=> Glycerone phosphate. sn-Glycerol 3-phosphate + FAD <=> Glycerone phosphate + FADH2 (R00848, EC 1.1.5.3). Catalysed by glycerol-3-phosphate dehydrogenase: glpD (TUM17387_07840).
  sn-Glycerol 3-phosphate <=> 1-Acyl-sn-glycerol 3-phosphate. sn-Glycerol 3-phosphate + Acyl-CoA <=> 1-Acyl-sn-glycerol 3-phosphate + CoA (R00851, EC 2.3.1.15). Catalysed by glycerol-3-phosphate O-acyltransferase: plsB (TUM17387_38390).
  sn-Glycerol 3-phosphate <=> 1-Acyl-sn-glycerol 3-phosphate. Acyl phosphate + sn-Glycerol 3-phosphate <=> 1-Acyl-sn-glycerol 3-phosphate + Orthophosphate (R12241, EC 2.3.1.275). Catalysed by acyl phosphate:glycerol-3-phosphate acyltransferase: plsY (TUM17387_10810).
  D-Ribulose 5-phosphate <=> D-Xylulose 5-phosphate (R01529, EC 5.1.3.1). Catalysed by ribulose-phosphate 3-epimerase: rpe (TUM17387_02560).
  2-Polyprenyl-6-methoxyphenol <=> 2-Polyprenyl-6-methoxy-1,4-benzoquinone. 2-Polyprenyl-6-methoxyphenol + Oxygen <=> 2-Polyprenyl-6-methoxy-1,4-benzoquinone + H2O (R08773, EC 1.14.13.-). Catalysed by 2-octaprenyl-6-methoxyphenol hydroxylase: ubiH.
  2-Polyprenyl-6-methoxy-1,4-benzoquinone <=> 2-Polyprenyl-3-methyl-6-methoxy-1,4-benzoquinone. 2-Polyprenyl-6-methoxy-1,4-benzoquinone + S-Adenosyl-L-methionine <=> 2-Polyprenyl-3-methyl-6-methoxy-1,4-benzoquinone + S-Adenosyl-L-homocysteine (R08774). Catalysed by demethylmenaquinone methyltransferase / 2-methoxy-6-polyprenyl-1,4-benzoquinol methylase: ubiE.
  2-Polyprenyl-3-methyl-6-methoxy-1,4-benzoquinone <=> 2-Polyprenyl-3-methyl-5-hydroxy-6-methoxy-1,4-benzoquinone. 2-Polyprenyl-3-methyl-6-methoxy-1,4-benzoquinone + Reduced acceptor + Oxygen <=> 2-Polyprenyl-3-methyl-5-hydroxy-6-methoxy-1,4-benzoquinone + Acceptor + H2O (R08775, EC 1.14.13.-). Catalysed by 3-demethoxyubiquinol 3-hydroxylase: ubiF.
  D-Fructose 1,6-bisphosphate <=> Glycerone phosphate + D-Glyceraldehyde 3-phosphate (R01068, EC 4.1.2.13). Catalysed by fructose-bisphosphate aldolase, class II: fba (TUM17387_30700).
  D-Glyceraldehyde 3-phosphate <=> Glycerone phosphate (R01015, EC 5.3.1.1). Catalysed by triosephosphate isomerase (TIM): tpiA (TUM17387_28920).
  D-Glyceraldehyde 3-phosphate <=> 3-Phospho-D-glyceroyl phosphate. D-Glyceraldehyde 3-phosphate + Orthophosphate + NAD+ <=> 3-Phospho-D-glyceroyl phosphate + NADH + H+ (R01061, EC 1.2.1.12). Catalysed by glyceraldehyde 3-phosphate dehydrogenase (phosphorylating): gapA_2 (TUM17387_19150), gapB (TUM17387_19180).
  D-Glyceraldehyde 3-phosphate + D-Fructose 6-phosphate <=> D-Erythrose 4-phosphate + D-Xylulose 5-phosphate. D-Fructose 6-phosphate + D-Glyceraldehyde 3-phosphate <=> D-Erythrose 4-phosphate + D-Xylulose 5-phosphate (R01067, EC 2.2.1.1). Catalysed by transketolase: tkt1 (TUM17387_30730).
  D-Glyceraldehyde 3-phosphate + Sedoheptulose 7-phosphate <=> D-Xylulose 5-phosphate + D-Ribose 5-phosphate. Sedoheptulose 7-phosphate + D-Glyceraldehyde 3-phosphate <=> D-Ribose 5-phosphate + D-Xylulose 5-phosphate (R01641, EC 2.2.1.1). Catalysed by transketolase: tkt1.
  D-Ribose 5-phosphate <=> 5-Phospho-alpha-D-ribose 1-diphosphate. ATP + D-Ribose 5-phosphate <=> AMP + 5-Phospho-alpha-D-ribose 1-diphosphate (R01049, EC 2.7.6.1). Catalysed by ribose-phosphate pyrophosphokinase: prs_1 (TUM17387_03520), prs_2 (TUM17387_10140).
  D-Ribose 5-phosphate <=> D-Ribulose 5-phosphate (R01056, EC 5.3.1.6). Catalysed by ribose 5-phosphate isomerase A: rpiA (TUM17387_08470).
  D-Glyceraldehyde 3-phosphate + Sedoheptulose 7-phosphate <=> D-Erythrose 4-phosphate + D-Fructose 6-phosphate. Sedoheptulose 7-phosphate + D-Glyceraldehyde 3-phosphate <=> D-Erythrose 4-phosphate + D-Fructose 6-phosphate (R08575, EC 2.2.1.2). Catalysed by transaldolase: tal (TUM17387_11670).
  D-Fructose 6-phosphate <=> D-Fructose 1,6-bisphosphate. D-Fructose 1,6-bisphosphate + H2O <=> D-Fructose 6-phosphate + Orthophosphate (R00762, EC 3.1.3.11). Catalysed by fructose-1,6-bisphosphatase I: fbp (TUM17387_08030).
  2-Oxoadipate <=> Glutaryl-CoA. 2-Oxoadipate + CoA + NAD+ <=> Glutaryl-CoA + CO2 + NADH + H+ (R01933, EC 1.2.1.-). Catalysed by dihydrolipoyl dehydrogenase: lpdA; 2-oxoglutarate dehydrogenase E2 component (dihydrolipoamide succinyltransferase): sucB.
  Glutaryl-CoA <=> Crotonoyl-CoA. Glutaryl-CoA + Electron-transferring flavoprotein <=> Crotonoyl-CoA + Reduced electron-transferring flavoprotein + CO2 (R02488, EC 1.3.8.6). Catalysed by glutaryl-CoA dehydrogenase: TUM17387_09500.
  Indole <=> L-Tryptophan. L-Serine + Indole <=> L-Tryptophan + H2O (R00674, EC 4.2.1.20). Catalysed by tryptophan synthase alpha chain: trpA; tryptophan synthase beta chain: trpB.
  S-Adenosyl-L-methionine <=> S-Adenosylmethioninamine. S-Adenosyl-L-methionine + H+ <=> S-Adenosylmethioninamine + CO2 (R00178, EC 4.1.1.50). Catalysed by S-adenosylmethionine decarboxylase: speD (TUM17387_22000).
  L-Arginine <=> Agmatine. L-Arginine <=> Agmatine + CO2 (R00566, EC 4.1.1.19). Catalysed by arginine decarboxylase: speA (TUM17387_22010).
  Agmatine <=> Putrescine. Agmatine + H2O <=> Putrescine + Urea (R01157, EC 3.5.3.11). Catalysed by agmatinase: TUM17387_21990.
  Prephenate <=> 3-(4-Hydroxyphenyl)pyruvate. Prephenate + NAD+ <=> 3-(4-Hydroxyphenyl)pyruvate + CO2 + NADH + H+ (R01728, EC 1.3.1.12). Catalysed by chorismate mutase / prephenate dehydrogenase: tyrA.
  Isocitrate <=> 2-Oxoglutarate. Isocitrate + NAD+ <=> 2-Oxoglutarate + CO2 + NADH + H+ (R00709, EC 1.1.1.41). Catalysed by isocitrate dehydrogenase (NAD+): TUM17387_12890.
  Isocitrate <=> Oxalosuccinate. Isocitrate + NADP+ <=> Oxalosuccinate + NADPH + H+ (R01899, EC 1.1.1.42). Catalysed by isocitrate dehydrogenase: icd (TUM17387_17050).
  Oxalosuccinate <=> 2-Oxoglutarate. Oxalosuccinate <=> 2-Oxoglutarate + CO2 (R00268, EC 1.1.1.42). Catalysed by isocitrate dehydrogenase: icd.
  (S)-Malate <=> Fumarate. (S)-Malate <=> Fumarate + H2O (R01082, EC 4.2.1.2). Catalysed by fumarate hydratase, class I: fumB (TUM17387_20870); fumarate hydratase, class II: fumC (TUM17387_06610).
  D-Glucose 1-phosphate <=> alpha-D-Glucose 6-phosphate (R00959, EC 5.4.2.2). Catalysed by phosphoglucomutase: pgm (TUM17387_19710).
  alpha-D-Glucose 6-phosphate <=> beta-D-Glucose 6-phosphate (R02739, EC 5.1.3.15, 5.3.1.9). Catalysed by glucose-6-phosphate 1-epimerase: TUM17387_24210; glucose-6-phosphate isomerase: pgi (TUM17387_11660).
  beta-D-Glucose 6-phosphate <=> D-Glucono-1,5-lactone 6-phosphate. beta-D-Glucose 6-phosphate + NADP+ <=> D-Glucono-1,5-lactone 6-phosphate + NADPH + H+ (R02736, EC 1.1.1.363, 1.1.1.49). Catalysed by glucose-6-phosphate 1-dehydrogenase: zwf (TUM17387_18700).
  D-Glucono-1,5-lactone 6-phosphate <=> 6-Phospho-D-gluconate. D-Glucono-1,5-lactone 6-phosphate + H2O <=> 6-Phospho-D-gluconate (R02035, EC 3.1.1.31). Catalysed by 6-phosphogluconolactonase: pgl (TUM17387_18710).
  beta-D-Glucose 6-phosphate <=> D-Glucono-1,5-lactone 6-phosphate. beta-D-Glucose 6-phosphate + NAD+ <=> D-Glucono-1,5-lactone 6-phosphate + NADH + H+ (R10907, EC 1.1.1.363). Catalysed by glucose-6-phosphate 1-dehydrogenase: zwf.
  alpha-D-Glucose 6-phosphate <=> beta-D-Fructose 6-phosphate (R02740, EC 5.3.1.9). Catalysed by glucose-6-phosphate isomerase: pgi.
  alpha-D-Glucose 6-phosphate <=> D-Fructose 6-phosphate (R13199, EC 5.3.1.9). Catalysed by glucose-6-phosphate isomerase: pgi.
  D-Glucose 1-phosphate <=> D-Glucose 6-phosphate (R08639, EC 5.4.2.2). Catalysed by phosphoglucomutase: pgm.
  D-Glucose 6-phosphate <=> D-Fructose 6-phosphate (R00771, EC 5.3.1.9). Catalysed by glucose-6-phosphate isomerase: pgi.
  1D-myo-Inositol 3-phosphate <=> myo-Inositol. 1D-myo-Inositol 3-phosphate + H2O <=> myo-Inositol + Orthophosphate (R01187, EC 3.1.3.25). Catalysed by myo-inositol-1(or 4)-monophosphatase: suhB (TUM17387_14960).
  L-Homoserine <=> O-Succinyl-L-homoserine. Succinyl-CoA + L-Homoserine <=> CoA + O-Succinyl-L-homoserine (R01777, EC 2.3.1.46). Catalysed by homoserine O-acetyltransferase/O-succinyltransferase: TUM17387_22070; homoserine O-succinyltransferase/O-acetyltransferase: metA (TUM17387_25910).
  O-Succinyl-L-homoserine <=> Succinate + L-Cystathionine. O-Succinyl-L-homoserine + L-Cysteine <=> L-Cystathionine + Succinate (R03260, EC 2.5.1.48). Catalysed by cystathionine gamma-synthase: metB (TUM17387_33550).
  Succinate <=> Succinyl-CoA. ATP + Succinate + CoA <=> ADP + Orthophosphate + Succinyl-CoA (R00405, EC 6.2.1.5). Catalysed by succinyl-CoA synthetase alpha subunit: sucD (TUM17387_15620); succinyl-CoA synthetase beta subunit: sucC (TUM17387_15610).
  Succinate <=> Fumarate. Quinone + Succinate <=> Hydroquinone + Fumarate (R02164, EC 1.3.5.1). Catalysed by succinate dehydrogenase flavoprotein subunit: frdA (TUM17387_34840); succinate dehydrogenase flavoprotein subunit: sdhA (TUM17387_15570); succinate dehydrogenase iron-sulfur subunit: sdhB (TUM17387_15580); succinate dehydrogenase cytochrome b subunit: sdhC (TUM17387_15550); succinate dehydrogenase membrane anchor subunit: sdhD (TUM17387_15560); succinate dehydrogenase iron-sulfur subunit: frdB (TUM17387_34830); succinate dehydrogenase subunit C: frdC_1 (TUM17387_34850), frdC_2 (TUM17387_34860).
  Succinate <=> Fumarate. Succinate + 2 Ferricytochrome c <=> Fumarate + 2 Ferrocytochrome c (R13137, EC 1.3.2.4). Catalysed by fumarate reductase (cytochrome): TUM17387_07670.
  L-Threonine <=> Glycine. L-Threonine <=> Glycine + Acetaldehyde (R00751, EC 4.1.2.48). Catalysed by threonine aldolase: ybjU (TUM17387_12160).
  L-Threonine <=> 2-Oxobutanoate. L-Threonine <=> 2-Oxobutanoate + Ammonia (R00996, EC 4.3.1.19). Catalysed by threonine dehydratase: ilvA.
  Fe-coproporphyrin III <=> Coproporphyrin III. Fe-coproporphyrin III + 2 H+ <=> Coproporphyrin III + Fe2+ (R11329, EC 4.99.1.9). Catalysed by protoporphyrin/coproporphyrin ferrochelatase: hemH1, hemH2.
  Aminofructose 6-phosphate <=> Iminoerythrose 4-phosphate. Aminofructose 6-phosphate + D-Ribose 5-phosphate <=> Iminoerythrose 4-phosphate + Sedoheptulose 7-phosphate (R06590, EC 2.2.1.1). Catalysed by transketolase: tkt1.
  AMP <=> ADP. ATP + AMP <=> 2 ADP (R00127, EC 2.7.4.3). Catalysed by adenylate kinase: adk (TUM17387_15250).
  IMP <=> 1-(5'-Phosphoribosyl)-5-formamido-4-imidazolecarboxamide. IMP + H2O <=> 1-(5'-Phosphoribosyl)-5-formamido-4-imidazolecarboxamide (R01127, EC 3.5.4.10). Catalysed by phosphoribosylaminoimidazolecarboxamide formyltransferase / IMP cyclohydrolase: purH (TUM17387_34810).
  IMP <=> Xanthosine 5'-phosphate. IMP + NAD+ + H2O <=> Xanthosine 5'-phosphate + NADH + H+ (R01130, EC 1.1.1.205). Catalysed by IMP dehydrogenase: guaB (TUM17387_26090).
  Xanthosine 5'-phosphate <=> Xanthine. Xanthosine 5'-phosphate + Diphosphate <=> Xanthine + 5-Phospho-alpha-D-ribose 1-diphosphate (R02142, EC 2.4.2.8). Catalysed by hypoxanthine phosphoribosyltransferase: hprT (TUM17387_30440).
  Xanthosine 5'-phosphate <=> Xanthosine. Xanthosine 5'-phosphate + H2O <=> Xanthosine + Orthophosphate (R02719, EC 3.1.3.5). Catalysed by 5'-nucleotidase: TUM17387_26200; 5'-nucleotidase: nagD (TUM17387_23720); 5'/3'-nucleotidase: surE (TUM17387_12470); 5'-nucleotidase / UDP-sugar diphosphatase: ushA (TUM17387_17390).
  Xanthosine <=> Xanthine. Xanthosine + Orthophosphate <=> Xanthine + alpha-D-Ribose 1-phosphate (R02297, EC 2.4.2.1). Catalysed by purine-nucleoside phosphorylase: deoD-1 (TUM17387_06500), deoD2 (TUM17387_28740).
  L-Asparagine <=> L-Aspartate. L-Asparagine + H2O <=> L-Aspartate + Ammonia (R00485, EC 3.5.1.1). Catalysed by L-asparaginase: ansA (TUM17387_19330); L-asparaginase / beta-aspartyl-peptidase: iaaA (TUM17387_21670).
  Sulfate <=> Adenylyl sulfate. ATP + Sulfate <=> Diphosphate + Adenylyl sulfate (R00529, EC 2.7.7.4). Catalysed by sulfate adenylyltransferase subunit 1: cysN (TUM17387_31180); sulfate adenylyltransferase subunit 2: cysD (TUM17387_31190).
  L-Asparagine <=> L-Aspartate. ATP + L-Aspartate + L-Glutamine + H2O <=> AMP + Diphosphate + L-Asparagine + L-Glutamate (R00578, EC 6.3.5.4). Catalysed by asparagine synthase (glutamine-hydrolysing): asnB (TUM17387_23740).
  N-Acetylornithine <=> L-Ornithine. N-Acetylornithine + H2O <=> Acetate + L-Ornithine (R00669, EC 3.5.1.16). Catalysed by acetylornithine deacetylase: argE_1 (TUM17387_02380).
  Ethanol <=> Acetaldehyde. Ethanol + NAD+ <=> Acetaldehyde + NADH + H+ (R00754, EC 1.1.1.1). Catalysed by S-(hydroxymethyl)glutathione dehydrogenase / alcohol dehydrogenase: frmA (TUM17387_23420); acetaldehyde dehydrogenase / alcohol dehydrogenase: adhE (TUM17387_18860); alcohol dehydrogenase: adhB (TUM17387_28350).
  5-Phosphoribosylamine <=> 5-Phospho-alpha-D-ribose 1-diphosphate. 5-Phosphoribosylamine + Diphosphate + L-Glutamate <=> L-Glutamine + 5-Phospho-alpha-D-ribose 1-diphosphate + H2O (R01072, EC 2.4.2.14). Catalysed by amidophosphoribosyltransferase: purF (TUM17387_16900).
  L-Leucine <=> 4-Methyl-2-oxopentanoate. L-Leucine + H2O + NAD+ <=> 4-Methyl-2-oxopentanoate + Ammonia + NADH + H+ (R01088, EC 1.4.1.9). Catalysed by leucine dehydrogenase: ldh.
  L-Leucine <=> 4-Methyl-2-oxopentanoate. L-Leucine + 2-Oxoglutarate <=> 4-Methyl-2-oxopentanoate + L-Glutamate (R01090, EC 2.6.1.42). Catalysed by branched-chain amino acid aminotransferase: ilvE.
  Butanoyl-CoA <=> Crotonoyl-CoA. Butanoyl-CoA + NAD+ <=> Crotonoyl-CoA + NADH + H+ (R01171, EC 1.3.1.44). Catalysed by enoyl-[acyl-carrier protein] reductase / trans-2-enoyl-CoA reductase (NAD+): fabV (TUM17387_25110).
  alpha-D-Glucose <=> beta-D-Glucose (R01602, EC 5.1.3.3). Catalysed by aldose 1-epimerase: galM (TUM17387_33220).
  Apo-[acyl-carrier protein] <=> Acyl-carrier protein. CoA + Apo-[acyl-carrier protein] <=> Adenosine 3',5'-bisphosphate + Acyl-carrier protein (R01625, EC 2.7.8.7). Catalysed by holo-[acyl-carrier protein] synthase: acpS (TUM17387_11350).
  (S)-3-Hydroxybutanoyl-CoA <=> Acetoacetyl-CoA. (S)-3-Hydroxybutanoyl-CoA + NAD+ <=> Acetoacetyl-CoA + NADH + H+ (R01975, EC 1.1.1.35). Catalysed by 3-hydroxyacyl-CoA dehydrogenase / enoyl-CoA hydratase / 3-hydroxybutyryl-CoA epimerase: fadJ (TUM17387_24300); 3-hydroxyacyl-CoA dehydrogenase / enoyl-CoA hydratase / 3-hydroxybutyryl-CoA epimerase / enoyl-CoA isomerase: fadB (TUM17387_00140).
  N-Acetylornithine <=> N-Acetyl-L-glutamate 5-semialdehyde. N-Acetylornithine + 2-Oxoglutarate <=> N-Acetyl-L-glutamate 5-semialdehyde + L-Glutamate (R02283, EC 2.6.1.11). Catalysed by acetylornithine/N-succinyldiaminopimelate aminotransferase: argD (TUM17387_32740).
  (S)-3-Hydroxybutanoyl-CoA <=> Crotonoyl-CoA. (S)-3-Hydroxybutanoyl-CoA <=> Crotonoyl-CoA + H2O (R03026, EC 4.2.1.17). Catalysed by 3-hydroxyacyl-CoA dehydrogenase / enoyl-CoA hydratase / 3-hydroxybutyryl-CoA epimerase: fadJ; 3-hydroxyacyl-CoA dehydrogenase / enoyl-CoA hydratase / 3-hydroxybutyryl-CoA epimerase / enoyl-CoA isomerase: fadB.
  Links (S)-2-Methylbutanoyl-CoA and CoA. (S)-2-Methylbutanoyl-CoA + Enzyme N6-(dihydrolipoyl)lysine <=> CoA + [Dihydrolipoyllysine-residue (2-methylpropanoyl)transferase] S-(2-methylbutanoyl)dihydrolipoyllysine (R03174, EC 2.3.1.168). Catalysed by 2-oxoisovalerate dehydrogenase E2 component (dihydrolipoyl transacylase): bkdB (TUM17387_19760).
  5-Phosphoribosylamine <=> 5'-Phosphoribosylglycinamide. ATP + 5-Phosphoribosylamine + Glycine <=> ADP + Orthophosphate + 5'-Phosphoribosylglycinamide (R04144, EC 6.3.4.13). Catalysed by phosphoribosylamine---glycine ligase: purD (TUM17387_34820).
  5'-Phosphoribosylglycinamide <=> 5'-Phosphoribosyl-N-formylglycinamide. 10-Formyltetrahydrofolate + 5'-Phosphoribosylglycinamide <=> Tetrahydrofolate + 5'-Phosphoribosyl-N-formylglycinamide (R04325, EC 2.1.2.2). Catalysed by phosphoribosylglycinamide formyltransferase 1: purN (TUM17387_23710).
  5'-Phosphoribosyl-N-formylglycinamide <=> 2-(Formamido)-N1-(5'-phosphoribosyl)acetamidine. ATP + 5'-Phosphoribosyl-N-formylglycinamide + L-Glutamine + H2O <=> ADP + Orthophosphate + 2-(Formamido)-N1-(5'-phosphoribosyl)acetamidine + L-Glutamate (R04463, EC 6.3.5.3). Catalysed by phosphoribosylformylglycinamidine synthase: purL (TUM17387_25980).
  2-(Formamido)-N1-(5'-phosphoribosyl)acetamidine <=> Aminoimidazole ribotide. ATP + 2-(Formamido)-N1-(5'-phosphoribosyl)acetamidine <=> ADP + Orthophosphate + Aminoimidazole ribotide (R04208, EC 6.3.3.1). Catalysed by phosphoribosylformylglycinamidine cyclo-ligase: purM (TUM17387_23700).
  Aminoimidazole ribotide <=> 5-Carboxyamino-1-(5-phospho-D-ribosyl)imidazole. ATP + Aminoimidazole ribotide + HCO3- <=> ADP + Orthophosphate + 5-Carboxyamino-1-(5-phospho-D-ribosyl)imidazole (R07404, EC 6.3.4.18). Catalysed by 5-(carboxyamino)imidazole ribonucleotide synthase: purK (TUM17387_27110).
  5-Carboxyamino-1-(5-phospho-D-ribosyl)imidazole <=> 1-(5-Phospho-D-ribosyl)-5-amino-4-imidazolecarboxylate (R07405, EC 5.4.99.18). Catalysed by 5-(carboxyamino)imidazole ribonucleotide mutase: purE (TUM17387_27100).
  1-(5-Phospho-D-ribosyl)-5-amino-4-imidazolecarboxylate <=> 1-(5'-Phosphoribosyl)-5-amino-4-(N-succinocarboxamide)-imidazole. ATP + 1-(5-Phospho-D-ribosyl)-5-amino-4-imidazolecarboxylate + L-Aspartate <=> ADP + Orthophosphate + 1-(5'-Phosphoribosyl)-5-amino-4-(N-succinocarboxamide)-imidazole (R04591, EC 6.3.2.6). Catalysed by phosphoribosylaminoimidazole-succinocarboxamide synthase: purC (TUM17387_05200).
  1-(5'-Phosphoribosyl)-5-amino-4-(N-succinocarboxamide)-imidazole <=> 1-(5'-Phosphoribosyl)-5-amino-4-imidazolecarboxamide. 1-(5'-Phosphoribosyl)-5-amino-4-(N-succinocarboxamide)-imidazole <=> Fumarate + 1-(5'-Phosphoribosyl)-5-amino-4-imidazolecarboxamide (R04559, EC 4.3.2.2). Catalysed by adenylosuccinate lyase: purB (TUM17387_17000).
  1-(5'-Phosphoribosyl)-5-amino-4-imidazolecarboxamide <=> 1-(5'-Phosphoribosyl)-5-formamido-4-imidazolecarboxamide. 10-Formyltetrahydrofolate + 1-(5'-Phosphoribosyl)-5-amino-4-imidazolecarboxamide <=> Tetrahydrofolate + 1-(5'-Phosphoribosyl)-5-formamido-4-imidazolecarboxamide (R04560, EC 2.1.2.3). Catalysed by phosphoribosylaminoimidazolecarboxamide formyltransferase / IMP cyclohydrolase: purH.
  5'-Phosphoribosylglycinamide <=> 5'-Phosphoribosyl-N-formylglycinamide. Formate + ATP + 5'-Phosphoribosylglycinamide <=> ADP + Orthophosphate + 5'-Phosphoribosyl-N-formylglycinamide (R06974, EC 6.3.1.21). Catalysed by phosphoribosylglycinamide formyltransferase 2: purT (TUM17387_09420).
  (2S,3S)-3-Hydroxy-2-methylbutanoyl-CoA <=> 2-Methylacetoacetyl-CoA. (2S,3S)-3-Hydroxy-2-methylbutanoyl-CoA + NAD+ <=> 2-Methylacetoacetyl-CoA + NADH + H+ (R04203, EC 1.1.1.35). Catalysed by 3-hydroxyacyl-CoA dehydrogenase / enoyl-CoA hydratase / 3-hydroxybutyryl-CoA epimerase: fadJ; 3-hydroxyacyl-CoA dehydrogenase / enoyl-CoA hydratase / 3-hydroxybutyryl-CoA epimerase / enoyl-CoA isomerase: fadB.
  (2S,3S)-3-Hydroxy-2-methylbutanoyl-CoA <=> 2-Methylbut-2-enoyl-CoA. (2S,3S)-3-Hydroxy-2-methylbutanoyl-CoA <=> 2-Methylbut-2-enoyl-CoA + H2O (R04204, EC 4.2.1.17). Catalysed by 3-hydroxyacyl-CoA dehydrogenase / enoyl-CoA hydratase / 3-hydroxybutyryl-CoA epimerase: fadJ; 3-hydroxyacyl-CoA dehydrogenase / enoyl-CoA hydratase / 3-hydroxybutyryl-CoA epimerase / enoyl-CoA isomerase: fadB.
  2-Octaprenyl-6-methoxy-1,4-benzoquinone <=> 2-Octaprenyl-3-methyl-6-methoxy-1,4-benzoquinone. 2-Octaprenyl-6-methoxy-1,4-benzoquinone + S-Adenosyl-L-methionine <=> 2-Octaprenyl-3-methyl-6-methoxy-1,4-benzoquinone + S-Adenosyl-L-homocysteine (R04990). Catalysed by demethylmenaquinone methyltransferase / 2-methoxy-6-polyprenyl-1,4-benzoquinol methylase: ubiE.
  2-Octaprenyl-3-methyl-5-hydroxy-6-methoxy-1,4-benzoquinone <=> Ubiquinone-8. 2-Octaprenyl-3-methyl-5-hydroxy-6-methoxy-1,4-benzoquinone + S-Adenosyl-L-methionine <=> Ubiquinone-8 + S-Adenosyl-L-homocysteine (R05614, EC 2.1.1.64). Catalysed by 2-polyprenyl-6-hydroxyphenyl methylase / 3-demethylubiquinone-9 3-methyltransferase: ubiG.
  UDP-glucose <=> D-Glucose 1-phosphate. UTP + D-Glucose 1-phosphate <=> Diphosphate + UDP-glucose (R00289, EC 2.7.7.9). Catalysed by UTP--glucose-1-phosphate uridylyltransferase: galU (TUM17387_26710).
  D-Fructose <=> D-Fructose 6-phosphate. ATP + D-Fructose <=> ADP + D-Fructose 6-phosphate (R00760, EC 2.7.1.4). Catalysed by fructokinase: hexA (TUM17387_26790).
  (S)-3-Methyl-2-oxopentanoic acid + Enzyme N6-(lipoyl)lysine <=> [Dihydrolipoyllysine-residue (2-methylpropanoyl)transferase] S-(2-methylbutanoyl)dihydrolipoyllysine + CO2 (R04225, EC 1.2.4.4). Catalysed by 2-oxoisovalerate dehydrogenase E1 component subunit alpha: bkdA1 (TUM17387_19740); 2-oxoisovalerate dehydrogenase E1 component subunit beta: bkdA2 (TUM17387_19750).
  Enzyme N6-(dihydrolipoyl)lysine + NAD+ <=> Enzyme N6-(lipoyl)lysine + NADH + H+ (R07618, EC 1.8.1.4). Catalysed by dihydrolipoyl dehydrogenase: lpdA.

Other genes on the map:
  glpE (TUM17387_00510): thiosulfate sulfurtransferase GlpE [K02439; EC 2.8.1.1]
  plsX (TUM17387_22290): phosphate acyltransferase [K03621; EC 2.3.1.274]

The pathway described above: Biosynthesis of secondary metabolites - Shewanella carassii
KEGG pathway scaa01110

Modules complete in this genome:
  Valine/isoleucine biosynthesis, pyruvate => valine / 2-oxobutanoate => isoleucine (M00019)
  Cysteine biosynthesis, serine => cysteine (M00021)
  Shikimate pathway, phosphoenolpyruvate + erythrose-4P => chorismate (M00022)
  Tryptophan biosynthesis, chorismate => tryptophan (M00023)
  Riboflavin biosynthesis, plants and bacteria, GTP => riboflavin/FMN/FAD (M00125)
  Histidine biosynthesis, PRPP => histidine (M00026)
  Glyoxylate cycle (M00012)
  Menaquinone biosynthesis, chorismate (+ polyprenyl-PP) => menaquinol (M00116)
  Ubiquinone biosynthesis, prokaryotes, chorismate (+ polyprenyl-PP) => ubiquinol (M00117)
  Threonine biosynthesis, aspartate => homoserine => threonine (M00018)
  Heme biosynthesis, plants and bacteria, glutamate => heme (M00121)
  Leucine biosynthesis, 2-oxoisovalerate => 2-oxoisocaproate (M00432)
  dTDP-L-Rha biosynthesis, Glc-1P => dTDP-L-Rha (M00793)
